Oscillatoria-nigro-viridis (paromita98/RECONSTRUCTION-OF-GENOME-SCALE-METABOLIC-MODEL): palmitate biosynthesis I (type I fatty acid synthase)
Organism: an organism or community that the file does not name
40 reactions and 16 genes.

reaction | equation | compartment | EC | gene rule | PMID
rxn05322_c0: Butyryl-[acyl-carrier protein]:malonyl-CoA C-acyltransferase(decarboxylating, oxoacyl- and enoyl-reducing) | H+ + NADH + But-2-enoyl-[acyl-carrier protein] -> NAD + Butyryl-ACP | cytosol | 1.3.1.9 | NC_019729_1_6474350_6475123 | -
rxn05346_c0: butyryl-[acyl-carrier protein]:malonyl-[acyl-carrier-protein] C-acyltransferase (decarboxylating) | H+ + Butyryl-ACP + Malonyl-acyl-carrierprotein- -> CO2 + 3-Oxohexanoyl-[acp] + ACP | cytosol | 2.3.1.179, 2.3.1.41 | NC_019729_1_1586408_1585446 or NC_019729_1_2585657_2584425 | -
rxn05337_c0: (3R)-3-Hydroxyhexanoyl-[acyl-carrier-protein]:NADP+ oxidoreductase | NADP + D-3-Hydroxyhexanoyl-[acp] <-> H+ + NADPH + 3-Oxohexanoyl-[acp] | cytosol | 1.1.1.100 | NC_019729_1_5991092_5991823 | -
rxn05349_c0: acetyl-CoA:[acyl-carrier-protein] S-acetyltransferase | Acetyl-CoA + ACP <-> CoA + Acetyl-ACP | cytosol | 2.3.1.38 | NC_019729_1_249961_246833 or NC_019729_1_4233343_4229900 or NC_019729_1_6194850_6190492 or NC_019729_1_6200910_6197599 or NC_019729_1_6204274_6201131 or NC_019729_1_6212099_6208905 or NC_019729_1_6216762_6213586 or NC_019729_1_6223836_6220591 | -
rxn05347_c0: Acyl-[acyl-carrier-protein]:malonyl-[acyl-carrier-protein] C-acyltransferase (decarboxylating) | H+ + Malonyl-acyl-carrierprotein- + Acetyl-ACP -> CO2 + Acetoacetyl-ACP + ACP | cytosol | 2.3.1.179, 2.3.1.41 | NC_019729_1_1586408_1585446 or NC_019729_1_2585657_2584425 | -
rxn05339_c0: (3R)-3-Hydroxybutanoyl-[acyl-carrier protein]:NADP+ oxidoreductase | NADP + (R)-3-Hydroxybutanoyl-[acyl-carrier protein] <-> H+ + NADPH + Acetoacetyl-ACP | cytosol | 1.1.1.100 | NC_019729_1_5991092_5991823 | -
rxn05465_c0: Malonyl-CoA:[acyl-carrier-protein] S-malonyltransferase | Malonyl-CoA + ACP -> CoA + Malonyl-acyl-carrierprotein- | cytosol | 2.3.1.39 | - | -
rxn05343_c0: Octanoyl-[acyl-carrier protein]:malonyl-[acyl-carrier-protein] C-acyltransferase (decarboxylating) | H+ + Octanoyl-ACP + Malonyl-acyl-carrierprotein- -> CO2 + 3-oxodecanoyl-acp + ACP | cytosol | 2.3.1.179, 2.3.1.41 | NC_019729_1_1586408_1585446 or NC_019729_1_2585657_2584425 | -
rxn05338_c0: (3R)-3-Hydroxydecanoyl-[acyl-carrier-protein]:NADP+ oxidoreductase | H+ + NADPH + 3-oxodecanoyl-acp -> NADP + (R)-3-Hydroxydecanoyl-[acyl-carrier protein] | cytosol | 1.1.1.100 | NC_019729_1_5991092_5991823 | -
rxn05333_c0: (3R)-3-Hydroxybutanoyl-[acyl-carrier-protein] hydro-lyase | (R)-3-Hydroxydecanoyl-[acyl-carrier protein] <-> H2O + (2E)-Decenoyl-[acp] | cytosol | 2.3.1.86 | - | -
rxn05327_c0: Decanoyl-[acyl-carrier protein]:malonyl-CoA C-acyltransferase(decarboxylating, oxoacyl- and enoyl-reducing) | H+ + NADH + (2E)-Decenoyl-[acp] -> NAD + Decanoyl-ACP | cytosol | 1.3.1.9 | NC_019729_1_6474350_6475123 | -
rxn05348_c0: Decanoyl-[acyl-carrier protein]:malonyl-[acyl-carrier-protein] C-acyltransferase (decarboxylating) | H+ + Decanoyl-ACP + Malonyl-acyl-carrierprotein- -> CO2 + 3-oxododecanoyl-acp + ACP | cytosol | 2.3.1.179, 2.3.1.41 | NC_019729_1_1586408_1585446 or NC_019729_1_2585657_2584425 | -
rxn05340_c0: (3R)-3-Hydroxydodecanoyl-[acyl-carrier-protein]:NADP+ oxidoreductase | NADP + D-3-Hydroxydodecanoyl-[acp] <-> H+ + NADPH + 3-oxododecanoyl-acp | cytosol | 1.1.1.100 | NC_019729_1_5991092_5991823 | -
rxn08433_c0: fatty-acyl-ACP hydrolase | H2O + Decanoyl-ACP -> H+ + ACP + Decanoate | cytosol | 3.1.2.14 | - | -
rxn05356_c0: Decanoyl-[acyl-carrier protein]:malonyl-CoA C-acyltransferase(decarboxylating, oxoacyl- and enoyl-reducing and thioester-hydrolysing) | H+ + NADPH + (2E)-Decenoyl-[acp] -> NADP + Decanoyl-ACP | cytosol | 1.3.1.39, 1.3.1.10 | NC_019729_1_6474341_6475099 | -
rxn05344_c0: Tetradecanoyl-[acyl-carrier protein]:malonyl-[acyl-carrier-protein] C-acyltransferase (decarboxylating) | H+ + Myristoyl-ACP + Malonyl-acyl-carrierprotein- -> CO2 + 3-oxohexadecanoyl-acp + ACP | cytosol | 2.3.1.179, 2.3.1.41 | NC_019729_1_1586408_1585446 or NC_019729_1_2585657_2584425 | -
rxn05336_c0: (3R)-3-Hydroxypalmitoyl-[acyl-carrier-protein]:NADP+ oxidoreductase | NADP + R-3-hydroxypalmitoyl-acyl-carrierprotein- <-> H+ + NADPH + 3-oxohexadecanoyl-acp | cytosol | 1.1.1.100 | NC_019729_1_5991092_5991823 | -
rxn05345_c0: dodecanoyl-[acyl-carrier-protein]:malonyl-[acyl-carrier-protein] C-acyltransferase (decarboxylating) | H+ + Dodecanoyl-ACP + Malonyl-acyl-carrierprotein- -> CO2 + 3-oxotetradecanoyl-acp + ACP | cytosol | 2.3.1.179, 2.3.1.41 | NC_019729_1_1586408_1585446 or NC_019729_1_2585657_2584425 | -
rxn05342_c0: (3R)-3-Hydroxytetradecanoyl-[acyl-carrier-protein]:NADP+ oxidoreductase | NADP + HMA <-> H+ + NADPH + 3-oxotetradecanoyl-acp | cytosol | 1.1.1.100 | NC_019729_1_5991092_5991823 | -
rxn05350_c0: hexanoyl-[acyl-carrier protein]:malonyl-[acyl-carrier-protein] C-acyltransferase (decarboxylating) | H+ + Hexanoyl-ACP + Malonyl-acyl-carrierprotein- -> CO2 + 3-oxooctanoyl-acp + ACP | cytosol | 2.3.1.179, 2.3.1.41 | NC_019729_1_1586408_1585446 or NC_019729_1_2585657_2584425 | -
rxn05341_c0: (3R)-3-Hydroxyoctanoyl-[acyl-carrier-protein]:NADP+ oxidoreductase | NADP + (R)-3-Hydroxyoctanoyl-[acyl-carrier protein] <-> H+ + NADPH + 3-oxooctanoyl-acp | cytosol | 1.1.1.100 | NC_019729_1_5991092_5991823 | -
rxn05324_c0: Dodecanoyl-[acyl-carrier protein]:malonyl-CoA C-acyltransferase(decarboxylating, oxoacyl- and enoyl-reducing) | H+ + NADH + (2E)-Dodecenoyl-[acp] -> NAD + Dodecanoyl-ACP | cytosol | 1.3.1.9 | NC_019729_1_6474350_6475123 | -
rxn06556_c0: Dodecanoyl-[acyl-carrier-protein] hydrolase | H2O + Dodecanoyl-ACP -> H+ + ACP + ddca | cytosol | 3.1.2.21 | NC_019729_1_3265960_3268197 or NC_019729_1_4676274_4674046 or NC_019763_1_259536_257080 | -
rxn05330_c0: (3R)-3-Hydroxybutanoyl-[acyl-carrier-protein] hydro-lyase | D-3-Hydroxyhexanoyl-[acp] <-> H2O + (2E)-Hexenoyl-[acp] | cytosol | 2.3.1.86 | - | -
rxn05326_c0: Hexanoyl-[acyl-carrier protein]:malonyl-CoA C-acyltransferase(decarboxylating, oxoacyl- and enoyl-reducing) | H+ + NADH + (2E)-Hexenoyl-[acp] -> NAD + Hexanoyl-ACP | cytosol | 1.3.1.9 | NC_019729_1_6474350_6475123 | -
rxn05357_c0: Hexanoyl-[acyl-carrier protein]:oxoacyl- and enoyl-reducing and thioester-hydrolysing) | H+ + NADPH + (2E)-Hexenoyl-[acp] -> NADP + Hexanoyl-ACP | cytosol | 1.3.1.39, 1.3.1.10 | NC_019729_1_6474341_6475099 | -
rxn05332_c0: (3R)-3-Hydroxypalmitoyl-[acyl-carrier-protein] hydro-lyase | R-3-hydroxypalmitoyl-acyl-carrierprotein- <-> H2O + (2E)-Hexadecenoyl-[acp] | cytosol | 2.3.1.86 | - | -
rxn05328_c0: Hexadecanoyl-[acyl-carrier protein]:malonyl-CoA C-acyltransferase(decarboxylating, oxoacyl- and enoyl-reducing) | H+ + NADH + (2E)-Hexadecenoyl-[acp] -> NAD + hexadecanoyl-acp | cytosol | 1.3.1.9 | NC_019729_1_6474350_6475123 | -
rxn05354_c0: Hexadecanoyl-[acyl-carrier protein:malonyl-CoA C-acyltransferase(decarboxylating, oxoacyl- and enoyl-reducing and thioester-hydrolysing) | H+ + NADPH + (2E)-Hexadecenoyl-[acp] -> NADP + hexadecanoyl-acp | cytosol | 1.3.1.39, 1.3.1.10 | NC_019729_1_6474341_6475099 | -
rxn05334_c0: (3R)-3-Hydroxybutanoyl-[acyl-carrier-protein] hydro-lyase | (R)-3-Hydroxyoctanoyl-[acyl-carrier protein] -> H2O + (2E)-Octenoyl-[acp] | cytosol | 2.3.1.86 | - | -
rxn05325_c0: Octanoyl-[acyl-carrier protein]:malonyl-CoA C-acyltransferase(decarboxylating, oxoacyl- and enoyl-reducing) | H+ + NADH + (2E)-Octenoyl-[acp] -> NAD + Octanoyl-ACP | cytosol | 1.3.1.9 | NC_019729_1_6474350_6475123 | -
rxn08438_c0: fatty-acyl-ACP hydrolase | H2O + Octanoyl-ACP -> H+ + ACP + octanoate | cytosol | 3.1.2.14 | - | -
rxn05352_c0: Octanoyl-[acyl-carrier protein]:malonyl-CoA C-acyltransferase(decarboxylating, oxoacyl- and enoyl-reducing and thioester-hydrolysing) | H+ + NADPH + (2E)-Octenoyl-[acp] -> NADP + Octanoyl-ACP | cytosol | 1.3.1.39, 1.3.1.10 | NC_019729_1_6474341_6475099 | -
rxn05335_c0: (3R)-3-Hydroxypalmitoyl-[acyl-carrier-protein] hydro-lyase | HMA <-> H2O + (2E)-Tetradecenoyl-[acp] | cytosol | 2.3.1.86 | - | -
rxn05323_c0: Tetradecanoyl-[acyl-carrier protein]:malonyl-CoA C-acyltransferase(decarboxylating, oxoacyl- and enoyl-reducing) | H+ + NADH + (2E)-Tetradecenoyl-[acp] -> NAD + Myristoyl-ACP | cytosol | 1.3.1.9 | NC_019729_1_6474350_6475123 | -
rxn08434_c0: fatty-acyl-ACP hydrolase | H2O + Myristoyl-ACP -> H+ + ACP + Myristic acid | cytosol | 3.1.2.14 | - | -
rxn05351_c0: Tetradecanoyl-[acyl-carrier protein]:malonyl-CoA C-acyltransferase(decarboxylating, oxoacyl- and enoyl-reducing and thioester-hydrolysing) | H+ + NADPH + (2E)-Tetradecenoyl-[acp] -> NADP + Myristoyl-ACP | cytosol | 1.3.1.39, 1.3.1.10 | NC_019729_1_6474341_6475099 | -
rxn05355_c0: Dodecanoyl-[acyl-carrier protein]: malonyl-CoA C-acyltransferase(decarboxylating, oxoacyl- and enoyl-reducing and thioester-hydrolysing) | H+ + NADPH + (2E)-Dodecenoyl-[acp] -> NADP + Dodecanoyl-ACP | cytosol | 1.3.1.39, 1.3.1.10 | NC_019729_1_6474341_6475099 | -
rxn09456_c0: fatty-acyl-ACP hydrolase | H2O + Octadecanoyl-ACP -> H+ + ACP + ocdca | cytosol | 3.1.2.14 | - | -
rxn34724_c0: RXN-9548 | H2O + Stearoyl-[acyl-carrier protein] -> H+ + ACP + ocdca | cytosol | 3.1.2.14 | - | -